Pathway: Glycine, serine and threonine metabolism - Brucella melitensis NI
KEGG pathway bmw00260
Organism: Brucella melitensis NI (Prokaryotes > Bacteria > Alphaproteobacteria > Brucella)
Projected from a reference pathway through KEGG orthologs, so not all of it need apply to this organism.
Class: Metabolism > Amino acid metabolism

Serine is derived from 3-phospho-D-glycerate, an intermediate of glycolysis, and glycine is derived from serine. Threonine is an essential amino acid, which animals cannot synthesize. In bacteria and plants, threonine is derived from aspartate.

Threonine biosynthesis, aspartate => homoserine => threonine (module M00018, complete in this genome):
(1) L-Aspartate => 4-Phospho-L-aspartate. ATP + L-Aspartate <=> ADP + 4-Phospho-L-aspartate (R00480, EC 2.7.2.4). Catalysed by aspartate kinase: BMNI_I1781.
(2) 4-Phospho-L-aspartate => L-Aspartate 4-semialdehyde. L-Aspartate 4-semialdehyde + Orthophosphate + NADP+ <=> 4-Phospho-L-aspartate + NADPH + H+ (R02291, EC 1.2.1.11). Catalysed by aspartate-semialdehyde dehydrogenase: BMNI_II0825.
(3) L-Aspartate 4-semialdehyde <=> L-Homoserine. L-Homoserine + NAD+ <=> L-Aspartate 4-semialdehyde + NADH + H+ (R01773, EC 1.1.1.3). Catalysed by homoserine dehydrogenase: BMNI_I1236. Alternatively: L-Homoserine + NADP+ <=> L-Aspartate 4-semialdehyde + NADPH + H+ (R01775, EC 1.1.1.3). Catalysed by homoserine dehydrogenase: BMNI_I1236.
(4) L-Homoserine => O-Phospho-L-homoserine. ATP + L-Homoserine <=> ADP + O-Phospho-L-homoserine (R01771, EC 2.7.1.39). Catalysed by homoserine kinase type II: BMNI_I0488.
(5) O-Phospho-L-homoserine => L-Threonine. O-Phospho-L-homoserine + H2O <=> L-Threonine + Orthophosphate (R01466, EC 4.2.3.1). Catalysed by threonine synthase: BMNI_I0496.

Serine biosynthesis, glycerate-3P => serine (module M00020, complete in this genome):
(1) 3-Phospho-D-glycerate <=> 3-Phosphonooxypyruvate. 3-Phospho-D-glycerate + NAD+ <=> 3-Phosphonooxypyruvate + NADH + H+ (R01513, EC 1.1.1.95). Catalysed by D-3-phosphoglycerate dehydrogenase / 2-oxoglutarate reductase: BMNI_II0422, BMNI_I1621.
(2) 3-Phosphonooxypyruvate <=> O-Phospho-L-serine. O-Phospho-L-serine + 2-Oxoglutarate <=> 3-Phosphonooxypyruvate + L-Glutamate (R04173, EC 2.6.1.52). Catalysed by phosphoserine aminotransferase: BMNI_I1622.
(3) O-Phospho-L-serine => L-Serine. O-Phospho-L-serine + H2O <=> L-Serine + Orthophosphate (R00582, EC 3.1.3.3). Catalysed by phosphoserine phosphatase: BMNI_I1346.

Betaine biosynthesis, choline => betaine (module M00555, complete in this genome):
(1) Choline => Betaine aldehyde. Choline + Acceptor <=> Betaine aldehyde + Reduced acceptor (R01025, EC 1.1.99.1). Catalysed by choline dehydrogenase: BMNI_I0563.
(2) Betaine aldehyde => Betaine. Betaine aldehyde + NAD+ + H2O <=> Betaine + NADH + 2 H+ (R02565, EC 1.2.1.8). Catalysed by betaine-aldehyde dehydrogenase: BMNI_I0562. Alternatively: Betaine aldehyde + NADP+ + H2O <=> Betaine + NADPH + 2 H+ (R02566, EC 1.2.1.8). Catalysed by betaine-aldehyde dehydrogenase: BMNI_I0562.

Glycine cleavage system (module M00621, complete in this genome):
(1) Glycine + Lipoylprotein <=> [Protein]-S8-aminomethyldihydrolipoyllysine + CO2 (R03425, EC 1.4.4.2). Catalysed by glycine cleavage system P protein (glycine dehydrogenase): BMNI_II0674.
(2) [Protein]-S8-aminomethyldihydrolipoyllysine + Tetrahydrofolate <=> Dihydrolipoylprotein + 5,10-Methylenetetrahydrofolate + Ammonia (R04125, EC 2.1.2.10). Catalysed by glycine cleavage system T protein (aminomethyltransferase): BMNI_II0676.
(3) Dihydrolipoylprotein => Lipoylprotein. Dihydrolipoylprotein + NAD+ <=> Lipoylprotein + NADH + H+ (R03815, EC 1.8.1.4). Catalysed by dihydrolipoyl dehydrogenase: BMNI_I1825, BMNI_II0492, BMNI_I1097.
(4) From the substrate of step 2: Glycine + Tetrahydrofolate => Ammonia + 5,10-Methylenetetrahydrofolate. Glycine + Tetrahydrofolate + NAD+ <=> 5,10-Methylenetetrahydrofolate + Ammonia + CO2 + NADH + H+ (R01221, EC 1.4.1.27). Catalysed by glycine cleavage system P protein (glycine dehydrogenase): BMNI_II0674; dihydrolipoyl dehydrogenase: BMNI_I1825, BMNI_II0492, BMNI_I1097; glycine cleavage system T protein (aminomethyltransferase): BMNI_II0676; glycine cleavage system H protein: BMNI_II0675.

Betaine degradation, bacteria, betaine => pyruvate (module M00975, partly present):
(1) Betaine => N,N-Dimethylglycine. Betaine + NADH + H+ + Oxygen <=> N,N-Dimethylglycine + NAD+ + Formaldehyde + H2O (R13016, EC 1.14.13.251). Catalysed by glycine betaine monooxygenase A: BMNI_I1412; glycine betaine monooxygenase B: BMNI_I1413.
(2) N,N-Dimethylglycine => Sarcosine. Reaction R01564 or R01565 or R13028. No gene is listed for this step.
(3) Sarcosine => Glycine. Sarcosine + H2O + Oxygen <=> Glycine + Formaldehyde + Hydrogen peroxide (R00610, EC 1.5.3.1). Catalysed by sarcosine oxidase, subunit alpha: BMNI_I0226; sarcosine oxidase, subunit beta: BMNI_I0224; sarcosine oxidase, subunit delta: BMNI_I0225; sarcosine oxidase, subunit gamma: BMNI_I0227. Alternatively: Sarcosine + Tetrahydrofolate + Oxygen <=> Glycine + 5,10-Methylenetetrahydrofolate + Hydrogen peroxide (R12967, EC 1.5.3.24). Catalysed by sarcosine oxidase, subunit alpha: BMNI_I0226; sarcosine oxidase, subunit beta: BMNI_I0224; sarcosine oxidase, subunit delta: BMNI_I0225; sarcosine oxidase, subunit gamma: BMNI_I0227.
(4) Glycine <=> L-Serine. 5,10-Methylenetetrahydrofolate + Glycine + H2O <=> Tetrahydrofolate + L-Serine (R00945, EC 2.1.2.1). Catalysed by glycine hydroxymethyltransferase: BMNI_I0760.
(5) L-Serine => Pyruvate. L-Serine <=> Pyruvate + Ammonia (R00220, EC 4.3.1.17, 4.3.1.19). Catalysed by L-serine dehydratase: BMNI_I1143; threonine dehydratase: BMNI_I1024.

Further reactions:
- L-Threonine <=> Glycine. L-Threonine <=> Glycine + Acetaldehyde (R00751, EC 4.1.2.48). Catalysed by threonine aldolase: BMNI_II0050.
- Glycine => 5-Aminolevulinate. Succinyl-CoA + Glycine <=> 5-Aminolevulinate + CoA + CO2 (R00830, EC 2.3.1.37). Catalysed by 5-aminolevulinate synthase: BMNI_I0345.
- Glycine <=> L-Allothreonine. L-Allothreonine <=> Glycine + Acetaldehyde (R06171, EC 4.1.2.48). Catalysed by threonine aldolase: BMNI_II0050.
- L-Threonine => 2-Oxobutanoate. L-Threonine <=> 2-Oxobutanoate + Ammonia (R00996, EC 4.3.1.19). Catalysed by threonine dehydratase: BMNI_I1024.
- L-Serine => Phosphatidylserine. CDP-diacylglycerol + L-Serine <=> CMP + Phosphatidylserine (R01800, EC 2.7.8.8). Catalysed by CDP-diacylglycerol---serine O-phosphatidyltransferase: BMNI_I0458.
- L-Serine => L-Tryptophan. L-Serine + Indoleglycerol phosphate <=> L-Tryptophan + D-Glyceraldehyde 3-phosphate + H2O (R02722, EC 4.2.1.20). Catalysed by tryptophan synthase alpha chain: BMNI_I2006; tryptophan synthase beta chain: BMNI_I2008.
- D-Glycerate <=> Hydroxypyruvate. D-Glycerate + NAD+ <=> Hydroxypyruvate + NADH + H+ (R01388, EC 1.1.1.81). Catalysed by glyoxylate/hydroxypyruvate reductase: BMNI_I0005.
- D-Glycerate <=> Hydroxypyruvate. D-Glycerate + NADP+ <=> Hydroxypyruvate + NADPH + H+ (R01392, EC 1.1.1.79, 1.1.1.81). Catalysed by glyoxylate/hydroxypyruvate reductase: BMNI_I0005.
- D-Glycerate => 2-Phospho-D-glycerate. D-Glycerate + ATP <=> 2-Phospho-D-glycerate + ADP (R08572, EC 2.7.1.165). Catalysed by glycerate 2-kinase: BMNI_I0377.
- 2-Phospho-D-glycerate <=> 3-Phospho-D-glycerate (R01518, EC 5.4.2.11). Catalysed by 2,3-bisphosphoglycerate-dependent phosphoglycerate mutase: BMNI_II0993.

Modules complete in this genome:
- Serine biosynthesis, glycerate-3P => serine (M00020)
- Threonine biosynthesis, aspartate => homoserine => threonine (M00018)
- Betaine biosynthesis, choline => betaine (M00555)
- Glycine cleavage system (M00621)
